Carotenoid biosynthesis in Pseudomonas putida (strain W619)
Subsystem of Path2Models BMID000000142034, a genome-scale metabolic model of Pseudomonas putida (strain W619). It holds 10 reactions and 1 gene.
The model assigns no subsystems; reactions are grouped by the KEGG pathway of their KEGG reaction, so a group may be only a fragment of its pathway. Arrows are two-way because the pipeline did not curate directions.

1. alpha-cryptoxanthin,NADH:oxygen 3-oxidoreductase (MNXR60535_i), EC 1.14.13.129
   H2O + lutein + NAD(+) <=> H(+) + NADH(2-) + alpha-cryptoxanthin + dioxygen  (intracellular)
   Genes: PputW619_2665

2. echinenone,NADH:oxygen 3'-oxidoreductase (MNXR60438_i), EC 1.14.13.129
   H2O + 3'-hydroxyechinenone + NAD(+) <=> H(+) + NADH(2-) + echinenone + dioxygen  (intracellular)
   Genes: PputW619_2665

3. echinenone,NADH:oxygen 3-oxidoreductase (MNXR17398_i), EC 1.14.13.129
   H2O + 3-hydroxyechinenone + NAD(+) <=> H(+) + NADH(2-) + echinenone + dioxygen  (intracellular)
   Genes: PputW619_2665

4. canthaxanthin,NADH:oxygen 3-oxidoreductase (MNXR17404_i), EC 1.14.13.129
   H2O + adonirubin + NAD(+) <=> H(+) + NADH(2-) + canthaxanthin + dioxygen  (intracellular)
   Genes: PputW619_2665

5. phoenicoxanthin,NADH:oxygen 3'-oxidoreductase (MNXR17408_i), EC 1.14.13.129
   H2O + astaxanthin + NAD(+) <=> H(+) + NADH(2-) + adonirubin + dioxygen  (intracellular)
   Genes: PputW619_2665

6. 3'-hydroxyechinenone,NADH:oxygen 3-oxidoreductase (MNXR60441_i), EC 1.14.13.129
   H2O + adonixanthin + NAD(+) <=> H(+) + NADH(2-) + 3'-hydroxyechinenone + dioxygen  (intracellular)
   Genes: PputW619_2665

7. 3-hydroxyechinenone,NADH:oxygen 3'-oxidoreductase (MNXR17406_i), EC 1.14.13.129
   H2O + adonixanthin + NAD(+) <=> H(+) + NADH(2-) + dioxygen + 3-hydroxyechinenone  (intracellular)
   Genes: PputW619_2665

8. beta-cryptoxanthin,NADH:oxygen 3'-oxidoreductase (MNXR9392_i), EC 1.14.13.129
   H2O + zeaxanthin + NAD(+) <=> H(+) + NADH(2-) + beta-cryptoxanthin + dioxygen  (intracellular)
   Genes: PputW619_2665

9. beta-carotene,NADH:oxygen 3-oxidoreductase (MNXR9391_i), EC 1.14.13.129
   beta-cryptoxanthin + H2O + NAD(+) <=> H(+) + NADH(2-) + dioxygen + all-trans-beta-carotene  (intracellular)
   Genes: PputW619_2665

10. alpha-carotene,NADH:oxygen 3-oxidoreductase (MNXR60434_i), EC 1.14.13.129
   H2O + NAD(+) + zeinoxanthin <=> H(+) + NADH(2-) + alpha-carotene + dioxygen  (intracellular)
   Genes: PputW619_2665